One subsystem of AGORA 1.03 Yersinia kristensenii ATCC 33638, a genome-scale metabolic model of Yersinia kristensenii ATCC 33638: 7 reactions and 9 genes.

reaction | equation | compartment | EC | gene rule | PMID
3, 4-Dihydroxyphenylethyleneglycol:NAD+ Oxidoreductase | 3,4-Dihydroxymandelaldehyde + H+ + NADH <-> 3,4-Dihydroxyphenylethyleneglycol + NAD+ | cytosol | 1.1.1.1 | g.2094.peg.1720 or g.2094.peg.2788 or g.2094.peg.1105 or g.2094.peg.4252 | -
3-Hydroxy-L-Tyrosine Carboxy-Lyase | L-dopa + H+ -> CO2 + dopaminium(1+) | cytosol | 4.1.1.28 | g.2094.peg.2789 | -
Arogenate dehydrogenase (NAD+) | L-Arogenate + NAD+ <-> CO2 + NADH + L-tyrosine | cytosol | - | 527012.3.peg.4492 | -
L-Tyrosine Carboxy-Lyase | H+ + L-tyrosine -> CO2 + tyraminium | cytosol | 4.1.1.25, 4.1.1.28 | g.2094.peg.2789 | -
Tyrosine Transaminase | 2-Oxoglutarate + L-tyrosine <-> 3-(4-hydroxyphenyl)pyruvate + L-glutamate(1-) | cytosol | 2.6.1.1, 2.6.1.5, 2.6.1.57 | 527012.3.peg.83 or 527012.3.peg.350 | -
prephenate dehydrogenase | NAD+ + Prephenate -> 3-(4-hydroxyphenyl)pyruvate + CO2 + NADH | cytosol | 1.3.1.12 | 527012.3.peg.4492 | -
PrephenateNADP+ oxidoreductase(decarboxylating) | NADP+ + Prephenate -> 3-(4-hydroxyphenyl)pyruvate + CO2 + NADPH | cytosol | 1.3.1.13 | g.2094.peg.3100 | -

Genes: g.2094.peg.1720, g.2094.peg.2788, g.2094.peg.1105, g.2094.peg.4252, g.2094.peg.2789, 527012.3.peg.4492, g.2094.peg.3100, 527012.3.peg.83, 527012.3.peg.350

Subsystem: Tyrosine metabolism